iEcun (maureencarey/paradigm): Nucleotides
Organism: an organism or community that the file does not name
6 reactions and 3 genes.
The model file names no subsystems; reactions are grouped by the subsystem or pathway that their identifiers have in BiGG, VMH, KEGG or MetaCyc, so a group may be only a fragment of its pathway.

1. Sulfate adenylyltransferase (SADT), EC 2.7.7.4
   ATP + H+ + Sulfate -> Adenosine 5'-phosphosulfate + Diphosphate  (cytoplasm)

2. Nucleoside-diphosphate kinase (ATP dIDP) (NDPK10), EC 2.7.4.6
   ATP + DIDP; 2'-deoxyinosine-5'-diphosphate(3-) -> ADP + DITP(4-)  (cytoplasm)

3. Adenylate kinase (d form) (ADKd)
   DAMP + DATP -> 2 DADP  (cytoplasm)

4. Nucleoside-diphosphatase (IDP), extracellular (NDP10ex), EC 3.6.1.64, 3.6.1.6, 3.6.1.5
   H2O + IDP -> H+ + IMP + Phosphate  (extracellular)
   Genes: AEWD_080180

5. IDP-apyrase (IDPA), EC 3.6.1.64, 3.6.1.6, 3.6.1.5
   H2O + IDP -> H+ + IMP + Phosphate  (cytoplasm)
   Genes: AEWD_080180

6. Dinucleosidetriphosphatase (DNTP), EC 3.6.1.29
   P1,P3-Bis(5'-adenosyl) triphosphate + H2O -> ADP + AMP + 2 H+  (cytoplasm)
   Genes: AEWD_080310 or AEWD_100390